One subsystem of AGORA2 Shigella flexneri CDC 796 83, a genome-scale metabolic model of Shigella flexneri CDC 796 83, version 2.01: 13 reactions and 12 genes.

1. adenylsuccinate lyase, EC 4.3.2.2
   N6-(1,2-Dicarboxyethyl)-AMP <-> AMP + Fumarate  (cytosol)
   Genes: SGF_RS06650

2. adenylosuccinate lyase, EC 4.3.2.2
   (S)-2-[5-Amino-1-(5-phospho-D-ribosyl)imidazole-4-carboxamido]succinate <-> 5-Amino-1-(5-Phospho-D-ribosyl)imidazole-4-carboxamide + Fumarate  (cytosol)
   Genes: SGF_RS06650

3. Phosphoribosylaminoimidazolecarboxamide Formyltransferase, EC 2.1.2.3
   10-Formyltetrahydrofolate + 5-Amino-1-(5-Phospho-D-ribosyl)imidazole-4-carboxamide <-> 5-Formamido-1-(5-phospho-D-ribosyl)imidazole-4-carboxamide + 5,6,7,8-Tetrahydrofolate  (cytosol)
   Genes: 945360.3.1824_12.peg

4. IMP Cyclohydrolase, EC 2.1.2.3, 3.5.4.10
   H2O + IMP <-> 5-Formamido-1-(5-phospho-D-ribosyl)imidazole-4-carboxamide  (cytosol)
   Genes: 945360.3.1824_12.peg

5. Glutamine Phosphoribosyldiphosphate Amidotransferase, EC 2.4.2.14
   L-glutamine + H2O + 5-Phospho-alpha-D-ribose 1-diphosphate -> L-glutamate + Diphosphate + 5-Phospho-beta-D-ribosylamine  (cytosol)
   Genes: 945360.3.4024.peg

6. phosphoribosylglycinamide synthetase, EC 6.3.4.13
   ATP + Glycine + 5-Phospho-beta-D-ribosylamine -> ADP + N1-(5-Phospho-D-ribosyl)glycinamide + H+ + phosphate  (cytosol)
   Genes: 945360.3.1825.peg

7. phosphoribosylglycinamide formyltransferase, irreversible, EC 2.1.2.2
   10-Formyltetrahydrofolate + N1-(5-Phospho-D-ribosyl)glycinamide -> N2-Formyl-N1-(5-phospho-D-ribosyl)glycinamide + H+ + 5,6,7,8-Tetrahydrofolate  (cytosol)
   Genes: 945360.3.2734_3.peg or 945360.3.4588_4.peg

8. Phosphoribosylformylglycinamidine Synthase, EC 6.3.5.3
   ATP + N2-Formyl-N1-(5-phospho-D-ribosyl)glycinamide + L-glutamine + H2O -> ADP + 2-(Formamido)-N1-(5-phospho-D-ribosyl)acetamidine + L-glutamate + H+ + phosphate  (cytosol)
   Genes: 945360.3.1443_5_6.peg or 945360.3.1443_5_6.peg

9. phosphoribosylaminoimidazole synthase, EC 6.3.3.1
   ATP + 2-(Formamido)-N1-(5-phospho-D-ribosyl)acetamidine -> ADP + 5-amino-1-(5-phospho-D-ribosyl)imidazole + 2 H+ + phosphate  (cytosol)
   Genes: 945360.3.2733_8.peg

10. Phosphoribosylaminoimidazole carboxylase, EC 4.1.1.21
   5-amino-1-(5-phospho-D-ribosyl)imidazole + ATP + Bicarbonate -> 5-amino-1-(5-phospho-D-ribosyl)imidazole-4-carboxylate + ADP + H+ + phosphate  (cytosol)
   Genes: 945360.3.1620_9.peg

11. phosphoribosylaminoimidazolesuccinocarboxamide synthase, EC 6.3.2.6
   5-amino-1-(5-phospho-D-ribosyl)imidazole-4-carboxylate + L-aspartate + ATP -> (S)-2-[5-Amino-1-(5-phospho-D-ribosyl)imidazole-4-carboxamido]succinate + ADP + H+ + phosphate  (cytosol)
   Genes: 945360.3.2699_10.peg

12. GAR transformylase-T, EC 2.1.2.-
   ATP + Formate + N1-(5-Phospho-D-ribosyl)glycinamide -> ADP + N2-Formyl-N1-(5-phospho-D-ribosyl)glycinamide + H+ + phosphate  (cytosol)
   Genes: SGF_RS01905

13. Insosine Kinase, EC 2.7.1.73
   ATP + Inosine -> ADP + H+ + IMP  (cytosol)
   Genes: SGF_RS05450

Subsystem: Purine synthesis